One subsystem of The Consensus Genome-Scale Metabolic Model of Yeast (SysBioChalmers/workshops), a genome-scale metabolic model of Saccharomyces cerevisiae S288C: 15 reactions and 13 genes.

1. alcohol dehydrogenase (glycerol, NADP), EC 1.1.1.-, 1.1.1.21
   D-glyceraldehyde + H+ + NADPH -> glycerol + NADP(+)  (cytoplasm)
   Genes: YPR1 or GRE3

2. aldehyde dehydrogenase (2-methylbutanol, NADP), EC 1.1.1.-, 1.1.1.2
   2-methylbutanal + H+ + NADPH -> 2-methylbutanol + NADP(+)  (cytoplasm)
   Genes: ADH7 or YPR1 or ADH6

3. aldehyde dehydrogenase (2-phenylethanol, NADP), EC 1.1.1.2
   H+ + NADPH + phenylacetaldehyde -> 2-phenylethanol + NADP(+)  (cytoplasm)
   Genes: ADH7 or ADH6

4. aldehyde dehydrogenase (isoamyl alcohol, NADP), EC 1.1.1.2
   3-methylbutanal + H+ + NADPH -> isoamylol + NADP(+)  (cytoplasm)
   Genes: ADH7 or ADH6

5. aldehyde dehydrogenase (isobutyl alcohol, NADP), EC 1.1.1.2
   H+ + isobutyraldehyde + NADPH -> isobutanol + NADP(+)  (cytoplasm)
   Genes: ADH7 or ADH6

6. arabinose reductase, EC 1.1.1.-, 1.1.1.21
   H+ + L-arabinose + NADPH -> L-arabinitol + NADP(+)  (cytoplasm)
   Genes: GRE3

7. D-sorbitol dehydrogenase (D-fructose producing), EC 1.1.1.14
   D-glucitol + NAD -> D-fructose + H+ + NADH  (cytoplasm)
   Genes: SOR2 or SOR1

8. endopolygalacturonase, EC 3.2.1.15
   H2O + pectin -> D-galacturonate  (extracellular)
   Genes: PGU1

9. L-lactaldehyde:NADP+ 1-oxidoreductase, EC 1.1.1.-, 1.1.1.21, 1.1.1.265, 1.1.1.283
   H+ + methylglyoxal + NADPH -> (S)-lactaldehyde + NADP(+)  (cytoplasm)
   Genes: GRE3 or GRE2

10. L-sorbitol dehydrogenase (L-sorbose-producing), EC 1.1.1.14
   L-glucitol + NAD -> H+ + L-sorbose + NADH  (cytoplasm)
   Genes: SOR1

11. ribulose 5-phosphate 3-epimerase, EC 5.1.3.1
   D-ribulose 5-phosphate <-> D-xylulose 5-phosphate  (cytoplasm)
   Genes: RPE1

12. UTP-glucose-1-phosphate uridylyltransferase, EC 2.7.7.9
   D-glucose 1-phosphate + H+ + UTP <-> diphosphate + UDP-D-glucose  (cytoplasm)
   Genes: YHL012W or UGP1

13. xylose reductase, EC 1.1.1.-, 1.1.1.21
   D-xylose + H+ + NADPH -> NADP(+) + xylitol  (cytoplasm)
   Genes: GRE3

14. xylitol dehydrogenase (D-xyulose-forming), EC 1.1.1.9
   NAD + xylitol -> D-xylulose + H+ + NADH  (cytoplasm)
   Genes: XYL2

15. xylulokinase, EC 2.7.1.17
   ATP + D-xylulose -> ADP + D-xylulose 5-phosphate + H+  (cytoplasm)
   Genes: XKS1

Subsystem: Pentose and glucuronate interconversions